# Degradation of aromatic compounds - Streptomyces peucetius subsp. caesius
KEGG pathway speu01220
Organism: Streptomyces peucetius subsp. caesius (Prokaryotes > Bacteria > Actinomycetota > Streptomyces)
The steps and any description are KEGG's general ones. This genome's genes are matched to them by orthology.
Class: Pathway map

Reactions:
- trans-Cinnamate => cis-3-(3-Carboxyethenyl)-3,5-cyclohexadiene-1,2-diol. trans-Cinnamate + Oxygen + NADH + H+ <=> cis-3-(3-Carboxyethenyl)-3,5-cyclohexadiene-1,2-diol + NAD+ (R06783, EC 1.14.12.19). Catalysed by 3-phenylpropionate/trans-cinnamate dioxygenase ferredoxin reductase component: CGZ69_01195, CGZ69_11225, CGZ69_32275; 3-phenylpropionate/trans-cinnamate dioxygenase ferredoxin component: CGZ69_08145.
- 2-Oxo-2,3-dihydrofuran-5-acetate => 3-Oxoadipate. 2-Oxo-2,3-dihydrofuran-5-acetate + H2O <=> 3-Oxoadipate (R02991, EC 3.1.1.24). Catalysed by 3-oxoadipate enol-lactonase / 4-carboxymuconolactone decarboxylase: pcaC (CGZ69_30280).
- 2-Carboxy-2,5-dihydro-5-oxofuran-2-acetate => 2-Oxo-2,3-dihydrofuran-5-acetate. 2-Carboxy-2,5-dihydro-5-oxofuran-2-acetate <=> 2-Oxo-2,3-dihydrofuran-5-acetate + CO2 (R03470, EC 4.1.1.44). Catalysed by 4-carboxymuconolactone decarboxylase: CGZ69_02490, CGZ69_02520; 3-oxoadipate enol-lactonase / 4-carboxymuconolactone decarboxylase: pcaC.
- Phenol => 4-Hydroxybenzoate. 4-Hydroxybenzoate <=> Phenol + CO2 (R01238, EC 4.1.1.61). Catalysed by flavin prenyltransferase: CGZ69_20480.
- 2-Chloromaleylacetate => 2-Maleylacetate. 2-Chloromaleylacetate + NADH <=> 2-Maleylacetate + NAD+ + Cl- (R05355, EC 1.3.1.32). Catalysed by maleylacetate reductase: CGZ69_14810.
- Phenylpropanoate => cis-3-(Carboxy-ethyl)-3,5-cyclo-hexadiene-1,2-diol. Phenylpropanoate + Oxygen + NADH + H+ <=> cis-3-(Carboxy-ethyl)-3,5-cyclo-hexadiene-1,2-diol + NAD+ (R06782, EC 1.14.12.19). Catalysed by 3-phenylpropionate/trans-cinnamate dioxygenase ferredoxin reductase component: CGZ69_01195, CGZ69_11225, CGZ69_32275; 3-phenylpropionate/trans-cinnamate dioxygenase ferredoxin component: CGZ69_08145.
- 1-Hydroxymethylnaphthalene => 1-Naphthaldehyde. 1-Hydroxymethylnaphthalene + NAD+ <=> 1-Naphthaldehyde + NADH + H+ (R06917, EC 1.1.1.1). Catalysed by S-(hydroxymethyl)glutathione dehydrogenase / alcohol dehydrogenase: CGZ69_07090, CGZ69_10330, CGZ69_32360; alcohol dehydrogenase, propanol-preferring: CGZ69_30750.
- (2-Naphthyl)methanol => 2-Naphthaldehyde. (2-Naphthyl)methanol + NAD+ <=> 2-Naphthaldehyde + NADH + H+ (R06927, EC 1.1.1.1). Catalysed by S-(hydroxymethyl)glutathione dehydrogenase / alcohol dehydrogenase: CGZ69_07090, CGZ69_10330, CGZ69_32360; alcohol dehydrogenase, propanol-preferring: CGZ69_30750.
- 2-Bromomaleylacetate => 2-Maleylacetate. 2-Bromomaleylacetate + NADH + H+ <=> 2-Maleylacetate + NAD+ + Bromide (R07781, EC 1.3.1.32). Catalysed by maleylacetate reductase: CGZ69_14810.
